One subsystem of Gut microbiome atlas model msp_0075, a genome-scale metabolic model of Lachnospiraceae bacterium GAM79 / [Clostridium] sp. CAG:91 & sp. 2789STDY5834873 (metagenomic species pangenome msp_0075): 10 reactions.
The model file names no subsystems; reactions are grouped by the subsystem or pathway that their identifiers have in BiGG, VMH, KEGG or MetaCyc, so a group may be only a fragment of its pathway.

1. GTP 7,8-8,9-dihydrolase (pyrophosphate-forming), EC 3.5.4.25
   3 H2O + GTP => PPi + Formate + H+ + 2,5-Diamino-6-(5'-phosphoribosylamino)-4-pyrimidineone  (cytosol)

2. 2,5-Diamino-6-hydroxy-4-(5-phosphoribosylamino)-pyrimidine, EC 3.5.4.26
   H2O + H+ + 2,5-Diamino-6-(5'-phosphoribosylamino)-4-pyrimidineone => NH3 + 5-Amino-6--5-phosphoribosylaminouracil  (cytosol)

3. 5-amino-6-(5-phosphoribitylamino)uracil:NADP+ 1'-oxidoreductase, EC 1.1.1.193
   NADPH + H+ + 5-Amino-6--5-phosphoribosylaminouracil => NADP + 5-Amino-6--5-phosphoribitylaminouracil  (cytosol)

4. pyrimidine phosphatase, EC 3.1.3.-
   H2O + 5-Amino-6--5-phosphoribitylaminouracil => Phosphate + H+ + 4--1-D-Ribitylamino-5-aminouracil  (cytosol)

5. 6,7-Dimethyl-8-(1-D-ribityl)lumazine:6,7-dimethyl-8-(1-D-ribityl), EC 2.5.1.9
   4--1-D-Ribitylamino-5-aminouracil + 3-4-dihydroxy-2-butanone4-phosphate <=> 2 H2O + Phosphate + H+ + 6-7-Dimethyl-8--1-D-ribityllumazine  (cytosol)

6. 6,7-Dimethyl-8-(1-D-ribityl)lumazine:6,7-dimethyl-8-(1-D-ribityl), EC 2.5.1.9
   2 6-7-Dimethyl-8--1-D-ribityllumazine => Riboflavin + 4--1-D-Ribitylamino-5-aminouracil  (cytosol)

7. ATP:riboflavin 5'-phosphotransferase, EC 2.7.1.26
   ATP + Riboflavin => ADP + FMN  (cytosol)

8. ATP:FMN adenylyltransferase, EC 2.7.7.2
   ATP + FMN => PPi + FAD  (cytosol)

9. Riboflavin-5-phosphate phosphohydrolase (acid optimum), EC 3.1.3.2
   H2O + FMN => Phosphate + H+ + Riboflavin  (cytosol)

10. 3,4-Dihydroxy-2-butanone 4-phosphate synthase, EC 4.1.99.12
   D-Ribulose5-phosphate => Formate + H+ + 3-4-dihydroxy-2-butanone4-phosphate  (cytosol)

Subsystem: Riboflavin metabolism